SRR9220579.asm1 (Gibbons-Lab/2021_microbiome_course_data): Citric Acid Cycle
Organism: an organism or community that the file does not name
19 reactions and 44 genes.
The model file names no subsystems; reactions are grouped by the subsystem or pathway that their identifiers have in BiGG, VMH, KEGG or MetaCyc, so a group may be only a fragment of its pathway.

- CoA + S Succinyldihydrolipoamide → Dihydrolipoamide + Succinyl-CoA in the cytosol. Oxoglutarate dehydrogenase (dihydrolipoamide S-succinyltransferase) (EC 2.3.1.61), encoded by k141_343_4. MetaNetX MNXR95656.
- ATP + CoA + Succinate ⇌ ADP + Phosphate + Succinyl-CoA in the cytosol. Succinyl-CoA synthetase (ADP-forming) (EC 6.2.1.5), encoded by k141_160_4 or k141_343_6 or (k141_343_5 and k141_343_6). Rhea 17661, 17662; KEGG R00405; MetaNetX MNXR104635.
- FADH2 + Fumarate → FAD + Succinate in the cytosol. FRD (EC 1.3.5.1), encoded by (k141_343_2 and k141_985_1) or (k141_184_45 and k141_184_46 and k141_184_48). Rhea 30343, 30344; KEGG R00408; MetaNetX MNXR99636.
- 2-Demethylmenaquinol 8 + Fumarate → 2-Demethylmenaquinone 8 + Succinate in the cytosol. Fumarate reductase (EC 1.3.99.1), encoded by k141_985_1 or (k141_343_2 and k141_985_1) or (k141_184_45 and k141_184_46 and k141_184_47 and k141_184_48) or (k141_343_2 and k141_985_1 and k141_985_2 and k141_985_3). MetaNetX MNXR99639.
- Fumarate + H2O ⇌ L-Malate in the cytosol. Fumarase (EC 4.2.1.2), encoded by k141_1426_1 or k141_184_79 or k141_297_17 or k141_297_18 or k141_522_7 or (k141_1426_1 and k141_297_18). Rhea 12460, 12461; KEGG R01082; MetaNetX MNXR99705.
- L-Malate + NAD+ ⇌ H+ + NADH + Oxaloacetate in the cytosol. Malate dehydrogenase (EC 1.1.1.299, 1.1.1.37), encoded by k141_1054_38 or k141_488_2 or k141_944_30. Rhea 21432, 21433; KEGG R00342; MetaNetX MNXR101439.
- Acetyl-CoA + H2O + Oxaloacetate → Citrate + CoA + H+ in the cytosol. Citrate synthase (EC 2.3.3.1, 2.3.3.16, 2.3.3.3), encoded by k141_142_1 or k141_985_5. Rhea 16845, 16846; KEGG R00351; MetaNetX MNXR96920.
- Citrate ⇌ Isocitrate in the cytosol. Aconitate hydratase (EC 4.2.1.3), encoded by k141_1715_38 or k141_1715_39 or k141_917_20 or k141_97_13. Rhea 10336, 10337; KEGG R01324; MetaNetX MNXR95384.
- Cis-Aconitate + H2O ⇌ Isocitrate in the cytosol. Aconitase (half-reaction B, Isocitrate hydro-lyase) (EC 4.2.1.3), encoded by k141_1715_39 or k141_319_23 or k141_917_20 or k141_97_13. Rhea 22144, 22145; KEGG R01900; MetaNetX MNXR95387.
- Isocitrate + NADP+ ⇌ 2-Oxoglutarate + CO2 + NADPH in the cytosol. Isocitrate dehydrogenase (NADP) (EC 1.1.1.42), encoded by k141_1128_5 or k141_768_1. Rhea 19629, 19630; KEGG R00267; MetaNetX MNXR100781.
- 2-Oxoglutarate + CoA + NAD+ → CO2 + NADH + Succinyl-CoA in the cytosol. 2-Oxogluterate dehydrogenase (EC 1.2.1.52, 1.2.4.2, 1.8.1.4, 2.3.1.61), encoded by (k141_100_69 and k141_917_22) or (k141_343_3 and k141_343_4) or (k141_1526_3 and k141_343_3 and k141_343_4) or (k141_343_3 and k141_343_4 and k141_917_22). Rhea 27786, 27787; KEGG R08549; MetaNetX MNXR95655.
- 2-Oxoglutarate + CoA + 2 Oxidized ferredoxin → CO2 + 2 Reduced ferredoxin + H+ + Succinyl-CoA in the cytosol. MNXR84838, encoded by k141_343_3.
- 2-Oxoglutarate + H+ → CO2 + Succinic semialdehyde in the cytosol. 2 oxoglutarate decarboxylase (EC 4.1.1.71), encoded by k141_1061_1 or k141_1822_11 or k141_343_3. Rhea 10524, 10525; KEGG R00272; MetaNetX MNXR102243.
- Citrate ⇌ Cis-Aconitate + H2O in the cytosol. Aconitase (half-reaction A, Citrate hydro-lyase) (EC 4.2.1.3), encoded by k141_1715_39 or k141_319_23 or k141_917_20 or k141_97_13. Rhea 10228, 10229; KEGG R01325; MetaNetX MNXR95386.
- Citrate → Acetate + Oxaloacetate in the cytosol. Citrate lyase (EC 4.1.3.6), encoded by (k141_1700_13 and k141_1700_14) or (k141_1700_12 and k141_1700_13 and k141_1700_14) or (k141_1700_12 and k141_1700_13 and k141_1700_14 and k141_1700_15). Rhea 10760, 10761; KEGG R00362; MetaNetX MNXR96731.
- L-Malate + Ubiquinone-8 → Oxaloacetate + Ubiquinol-8 in the cytosol. Malate dehydrogenase (ubiquinone 8 as acceptor), encoded by k141_727_20. Rhea 29083, 29084; MetaNetX MNXR101440.
- L-Malate + Menaquinone 8 → Menaquinol 8 + Oxaloacetate in the cytosol. Malate dehydrogenase (menaquinone 8 as acceptor), encoded by k141_727_20. Rhea 29087, 29088; MetaNetX MNXR101441.
- Fumarate + Menaquinol 8 → Menaquinone 8 + Succinate in the cytosol. Fumarate reductase, encoded by k141_985_1 or (k141_343_2 and k141_985_1) or (k141_184_45 and k141_184_46 and k141_184_47 and k141_184_48) or (k141_343_2 and k141_985_1 and k141_985_2 and k141_985_3). Rhea 29215, 29216; MetaNetX MNXR99637.
- FADH2 + Fumarate → FAD + Succinate in the cytosol. Succinate dehydrogenase (EC 1.3.5.1), encoded by k141_1492_34 or k141_1529_1 or k141_154_4 or k141_343_1 or (k141_343_2 and k141_985_1) or (k141_184_45 and k141_184_46 and k141_184_48) or (k141_343_2 and k141_985_1 and k141_985_2 and k141_985_3). Rhea 30343, 30344; KEGG R00408; MetaNetX MNXR99636.